NAD metabolism in Lactobacillus sakei subsp sakei 23K
Subsystem of AGORA2 Lactobacillus sakei subsp sakei 23K, a genome-scale metabolic model of Lactobacillus sakei subsp sakei 23K, version 2.01. It holds 9 reactions and 6 genes.
Reactions are grouped by the subsystem they have in other AGORA2 strains.

reaction | equation | compartment | EC | gene rule | PMID
NAD Kinase | ATP + NAD+ -> ADP + H+ + NADP+ | cytoplasm | 2.7.1.23 | 314315.21.peg.1413 | -
NAD kinase (dTTP) | dTTP + NAD+ -> dTDP + H+ + NADP+ | cytoplasm | 2.7.1.23 | 314315.21.peg.1413 | -
Purine-Nucleoside Phosphorylase | phosphate + N-Ribosylnicotinamide <-> H+ + Nicotinamide + alpha-D-Ribose 1-phosphate | cytoplasm | 2.4.2.-, 2.4.2.1 | 314315.21.peg.778 | -
nicotinamidase | H2O + Nicotinamide -> Nicotinate + Ammonium | cytoplasm | 3.5.1.19 | 314315.21.peg.1733 | -
NAPRTase | H+ + Nicotinate + 5-Phospho-alpha-D-ribose 1-diphosphate -> Nicotinate D-ribonucleotide + Diphosphate | cytoplasm | 2.4.2.11 | 314315.21.peg.1543 | -
Nicotinate-Nucleotide Adenylyltransferase | ATP + H+ + Nicotinate D-ribonucleotide -> Deamino-NAD+ + Diphosphate | cytoplasm | 2.7.7.1, 2.7.7.18 | 314315.12.1355.peg | -
NAD synthase (nh3) | ATP + Deamino-NAD+ + Ammonium -> AMP + H+ + NAD+ + Diphosphate | cytoplasm | 6.3.1.5, 6.3.5.1 | 314315.12.1537.peg | -
Nicotinate-nucleotide dimethylbenzimidazole phosphoribosyltransferase | 5,6-Dimethylbenzimidazole + Nicotinate D-ribonucleotide -> N1-(5-Phospho-alpha-D-ribosyl)-5,6-dimethylbenzimidazole + H+ + Nicotinate | cytoplasm | 2.4.2.21 | - | -
nucleotide phosphatase | H+ + Nicotinate + alpha-D-Ribose 1-phosphate <-> Nicotinate D-ribonucleoside + phosphate | cytoplasm | 2.4.2.1 | 314315.21.peg.778 | -